One subsystem of Muricauda_eckloniae (AuReMe/HoloInteract), a genome-scale metabolic model of an organism or community that the file does not name: 5 reactions and 5 genes.
The model file names no subsystems; reactions are grouped by the subsystem or pathway that their identifiers have in BiGG, VMH, KEGG or MetaCyc, so a group may be only a fragment of its pathway.

reaction | equation | compartment | EC | gene rule | PMID
2,5-diamino-6-(5-phosphoribitylamino)pyrimidin-4(3H)-one deaminase | H+ + 2,5-diamino-6-(5-phospho-D-ribitylamino)pyrimidin-4(3H)-one + H2O <-> 5-amino-6-(5-phospho-D-ribitylamino)uracil + ammonium | cytosol | - | BSI__Clin_U_DA1__k141_137024_487 | -
ATP:FMN adenylyltransferase | FMN + ATP + H+ <-> FAD + diphosphate | cytosol | - | BSI__Clin_U_DA1__k141_28650_374 | -
3,4-Dihydroxy-2-butanone 4-phosphate synthase | D-ribulose 5-phosphate <-> H+ + formate + 1-deoxy-L-glycero-tetrulose 4-phosphate | cytosol | - | BSI__Clin_U_DA1__k141_137024_612 | -
6,7-Dimethyl-8-(1-D-ribityl)lumazine:6,7-dimethyl-8-(1-D-ribityl) | 5-amino-6-(D-ribitylamino)uracil + 1-deoxy-L-glycero-tetrulose 4-phosphate <-> H+ + 6,7-dimethyl-8-(1-D-ribityl)lumazine + phosphate + 2 H2O | cytosol | - | BSI__Clin_U_DA1__k141_137024_221 | -
6,7-Dimethyl-8-(1-D-ribityl)lumazine:6,7-dimethyl-8-(1-D-ribityl) | H+ + 2 6,7-dimethyl-8-(1-D-ribityl)lumazine <-> 5-amino-6-(D-ribitylamino)uracil + riboflavin | cytosol | - | BSI__Clin_U_DA1__k141_119494_212 | -

Genes: BSI__Clin_U_DA1__k141_137024_487, BSI__Clin_U_DA1__k141_28650_374, BSI__Clin_U_DA1__k141_137024_612, BSI__Clin_U_DA1__k141_137024_221, BSI__Clin_U_DA1__k141_119494_212

Subsystem: flavin biosynthesis II (archaea)